Porphyrin and chlorophyll metabolism in Heyndrickxia coagulans
Subsystem of 1398.0 (lanl/friendlyNets), a genome-scale metabolic model of Heyndrickxia coagulans. It holds 25 reactions and 15 genes.
The model file names no subsystems; reactions are grouped by the subsystem or pathway that their identifiers have in BiGG, VMH, KEGG or MetaCyc, so a group may be only a fragment of its pathway.

- UroporphyrinogenI + 4 H+ -> CoproporphyrinogenI + 4 CO2 in the cytosol. Uroporphyrinogen I carboxy-lyase (EC 4.1.1.37), encoded by QJE31300.1.
- Cob(I)yrinate diamide + ATP + H+ -> Triphosphate + Adenosyl cobyrinate diamide in the cytosol. ATP:cob(I)yrinic acid-a,c-diamide Cobeta-adenosyltransferase (EC 2.5.1.17), encoded by QJE32565.1.
- 2 5-Aminolevulinate -> 2 H2O + H+ + Porphobilinogen in the cytosol. 5-aminolevulinate hydro-lyase (adding 5-aminolevulinate and cyclizing; porphobilinogen-forming) (EC 4.2.1.24), encoded by QJE32936.1.
- 4 Porphobilinogen + H2O -> Hydroxymethylbilane + 4 NH3 in the cytosol. porphobilinogen:(4-[2-carboxyethyl]-3-[carboxymethyl]pyrrol-2-yl)methyltransferase (hydrolysing) (EC 2.5.1.61, 4.3.1.8), encoded by QJE32934.1.
- Hydroxymethylbilane <-> UroporphyrinogenIII + H2O in the cytosol. Hydroxymethylbilane hydro-lyase(cyclizing) (EC 4.2.1.75), encoded by QJE32935.1.
- 4 H+ + UroporphyrinogenIII -> CoproporphyrinogenIII + 4 CO2 in the cytosol. Uroporphyrinogen-III carboxy-lyase (EC 4.1.1.37), encoded by QJE31300.1.
- O2 + 2 H+ + CoproporphyrinogenIII -> 2 H2O + 2 CO2 + ProtoporphyrinogenIX in the cytosol. Coproporphyrinogen:oxygen oxidoreductase(decarboxylating) (EC 1.3.3.3), no gene assigned.
- 2 ProtoporphyrinogenIX + 3 O2 -> 2 Protoporphyrin + 6 H2O in the cytosol. Protoporphyrinogen-IX:oxygen oxidoreductase (EC 1.3.3.4), encoded by QJE31298.1 or QJE31368.1.
- 3 O2 + ProtoporphyrinogenIX <-> 3 H2O2 + Protoporphyrin in the cytosol. protoporphyrinogen oxidase (EC 1.3.3.4), encoded by QJE31298.1 or QJE31368.1.
- Protoporphyrin + Fe2+ -> Heme + 2 H+ in the cytosol. protoheme ferro-lyase (protoporphyrin-forming) (EC 4.99.1.1), no gene assigned.
- Heme + Farnesyldiphosphate + H2O -> hemeO + PPi + H+ in the cytosol. protoheme IX farnesyltransferase (EC 2.5.1.-), encoded by QJE34012.1.
- Precorrin 2 + NAD <-> Sirohydrochlorin + NADH + 2 H+ in the cytosol. S-Adenosyl-L-methionine:uroporphyrin-III C-methyltransferase (EC 1.3.1.76), encoded by QJE31726.1.
- Siroheme + 2 H+ <-> Sirohydrochlorin + Fe2+ in the cytosol. S-Adenosyl-L-methionine:uroporphyrin-III C-methyltransferase (EC 4.99.1.4), encoded by QJE31727.1.
- O2 + 4 H+ + 4 Fe2+ -> 4 fe3 + 2 H2O in the cytosol. Fe(II):oxygen oxidoreductase (EC 1.16.3.1), encoded by QJE33351.1.
- 5-Aminolevulinate <-> L-Glutamate1-semialdehyde in the cytosol. (S)-4-Amino-5-oxopentanoate 4,5-aminomutase (EC 5.4.3.8), encoded by QJE32563.1 or QJE32937.1.
- NADPH + H+ + L-Glutamyl-tRNA-Glu <-> NADP + L-Glutamate1-semialdehyde + tRNA-Glu in the cytosol. L-glutamate-semialdehyde: NADP+ oxidoreductase(L-glutamyl-tRNA(Glu)-forming) (EC 1.2.1.70), encoded by QJE32932.1.
- tRNA-Glu + ATP + L-Glutamate -> L-Glutamyl-tRNA-Glu + PPi + AMP + H+ in the cytosol. L-Glutamate:tRNA(Glu) ligase (AMP-forming) (EC 6.1.1.17, 6.1.1.24), encoded by QJE31876.1 or QJE31876.1.
- Cobinamide + ATP + H+ -> Adenosyl cobinamide + Triphosphate in the cytosol. ATP:cobinamide Cobeta-adenosyltransferase (EC 2.5.1.17), encoded by QJE32565.1.
- GTP + Adenosyl cobinamide -> GDP + H+ + Adenosyl cobinamide phosphate in the cytosol. rxn04413 (EC 2.7.1.156), no gene assigned.
- Adenosyl cobinamide phosphate + GTP -> Adenosylcobinamide-GDP + PPi + H+ in the cytosol. Adenosyl cobinamide phosphate guanyltransferase (EC 2.7.7.62), no gene assigned.
- alpha-Ribazole + Adenosylcobinamide-GDP -> H+ + GMP + Calomide in the cytosol. Adenosylcobalamin 5'-phosphate synthase (EC 2.7.8.26), no gene assigned.
- ATP + Cbl -> Calomide + Triphosphate in the cytosol. ATP:cob(I)alamin Co-beta-adenosyltransferase (EC 2.5.1.17), encoded by QJE32565.1.
- Nicotinate ribonucleotide + Dimethylbenzimidazole -> H+ + Niacin + alpha-Ribazole 5'-phosphate in the cytosol. Nicotinate-nucleotide:dimethylbenzimidazole phospho-D-ribosyltransferase (EC 2.4.2.21), no gene assigned.
- alpha-Ribazole 5'-phosphate + H2O -> alpha-Ribazole + Phosphate in the cytosol. alpha-ribazole 5-phosphate phosphatase (EC 3.1.3.73), no gene assigned.
- 7(1)-Hydroxychlorophyll a + NADP -> Chlorophyll b + NADPH + H+ in the cytosol. 7(1)-hydroxychlorophyll-a:NADP+ oxidoreductase (EC 1.1.1.294), no gene assigned.

Genes: QJE31300.1, QJE32934.1, QJE32935.1, QJE32565.1, QJE31876.1, QJE34012.1, QJE32936.1, QJE31726.1, QJE32563.1, QJE32937.1, QJE31298.1, QJE31368.1, QJE33351.1, QJE31727.1, QJE32932.1